Tyrosine metabolism in Listeria monocytogenes 4a L99
Subsystem of AGORA 1.03 Listeria monocytogenes 4a L99, a genome-scale metabolic model of Listeria monocytogenes 4a L99. It holds 3 reactions and 3 genes.

1. prephenate dehydrogenase, EC 1.3.1.12
   Nicotinamide adenine dinucleotide + Prephenate → 3-(4-hydroxyphenyl)pyruvate + carbon dioxide + Nicotinamide adenine dinucleotide - reduced  (cytosol)
   Genes: 565047.3.peg.2007

2. Tyrosine Transaminase, EC 2.6.1.1, 2.6.1.5, 2.6.1.57
   2-Oxoglutarate + L-tyrosine ⇌ 3-(4-hydroxyphenyl)pyruvate + L-glutamate(1-)  (cytosol)
   Genes: 565047.3.peg.2008 and (565047.3.peg.2404 or 565047.3.peg.2008)

3. PrephenateNADP+ oxidoreductase(decarboxylating), EC 1.3.1.13
   Nicotinamide adenine dinucleotide phosphate + Prephenate → 3-(4-hydroxyphenyl)pyruvate + carbon dioxide + Nicotinamide adenine dinucleotide phosphate - reduced  (cytosol)
   Genes: 565047.3.peg.2007